Peptidoglycan biosynthesis in Lactiplantibacillus plantarum WCFS1
Subsystem of model_Lplantarum_diamond_auto (BioSystemsUM/merlinv4_paper), a genome-scale metabolic model of Lactiplantibacillus plantarum WCFS1. It holds 15 reactions and 13 genes.

1. ATP + 2 D-Alanine <=> ADP + Orthophosphate + D-Alanyl-D-alanine, EC 6.3.2.4
   2 D-Alanine + ATP <=> D-Alanyl-D-alanine + ADP + Orthophosphate  (inside)
   Genes: lp_2345
   KEGG R01150

2. ATP + UDP-N-acetylmuramoyl-L-alanyl-gamma-D-glutamyl-meso-2,6-diaminopimelate + D-Alanyl-D-alanine <=> ADP + Orthophosphate + UDP-N-acetylmuramoyl-L-alanyl-D-glutamyl-6-carboxy-L-lysyl-D-alanyl-D-alanine, EC 6.3.2.10
   D-Alanyl-D-alanine + ATP + UDP-N-acetylmuramoyl-L-alanyl-gamma-D-glutamyl-meso-2,6-diaminopimelate <=> UDP-N-acetylmuramoyl-L-alanyl-D-glutamyl-6-carboxy-L-lysyl-D-alanyl-D-alanine + ADP + Orthophosphate  (inside)
   Genes: lp_0518
   KEGG R04617

3. UDP-N-acetylmuramoyl-L-alanyl-D-glutamyl-6-carboxy-L-lysyl-D-alanyl-D-alanine + di-trans,poly-cis-Undecaprenyl phosphate <=> UMP + Undecaprenyl-diphospho-N-acetylmuramoyl-L-alanyl-D-glutamyl-meso-2,6-diaminopimeloyl-D-alanyl-D-alanine, EC 2.7.8.13
   UDP-N-acetylmuramoyl-L-alanyl-D-glutamyl-6-carboxy-L-lysyl-D-alanyl-D-alanine + di-trans,poly-cis-Undecaprenyl phosphate <=> Undecaprenyl-diphospho-N-acetylmuramoyl-L-alanyl-D-glutamyl-meso-2,6-diaminopimeloyl-D-alanyl-D-alanine + UMP  (inside)
   Genes: lp_2199
   KEGG R05630

4. UDPMurNAc(oyl-L-Ala-D-gamma-Glu-L-Lys-D-Ala-D-Ala) + di-trans,poly-cis-Undecaprenyl phosphate <=> UMP + MurAc(oyl-L-Ala-D-gamma-Glu-L-Lys-D-Ala-D-Ala)-diphospho-undecaprenol, EC 2.7.8.13
   di-trans,poly-cis-Undecaprenyl phosphate + UDPMurNAc(oyl-L-Ala-D-gamma-Glu-L-Lys-D-Ala-D-Ala) <=> MurAc(oyl-L-Ala-D-gamma-Glu-L-Lys-D-Ala-D-Ala)-diphospho-undecaprenol + UMP  (inside)
   Genes: lp_2199
   KEGG R05629

5. MurAc(oyl-L-Ala-D-gamma-Glu-L-Lys-D-Ala-D-Ala)-diphospho-undecaprenol + UDP-N-acetyl-alpha-D-glucosamine <=> Undecaprenyl-diphospho-N-acetylmuramoyl-(N-acetylglucosamine)-L-alanyl-gamma-D-glutamyl-L-lysyl-D-alanyl-D-alanine + UDP, EC 2.4.1.227
   MurAc(oyl-L-Ala-D-gamma-Glu-L-Lys-D-Ala-D-Ala)-diphospho-undecaprenol + UDP-N-acetyl-alpha-D-glucosamine <=> Undecaprenyl-diphospho-N-acetylmuramoyl-(N-acetylglucosamine)-L-alanyl-gamma-D-glutamyl-L-lysyl-D-alanyl-D-alanine + UDP  (inside)
   Genes: lp_2196
   KEGG R05662

6. ATP + Undecaprenyl-diphospho-N-acetylmuramoyl-(N-acetylglucosamine)-L-alanyl-gamma-D-glutamyl-L-lysyl-D-alanyl-D-alanine + Ammonia <=> ADP + Orthophosphate + Undecaprenyl-diphospho-N-acetylmuramoyl-(N-acetylglucosamine)-L-alanyl-D-isoglutaminyl-L-lysyl-D-alanyl-D-alanine, EC 6.3.5.13
   Ammonia + Undecaprenyl-diphospho-N-acetylmuramoyl-(N-acetylglucosamine)-L-alanyl-gamma-D-glutamyl-L-lysyl-D-alanyl-D-alanine + ATP <=> Undecaprenyl-diphospho-N-acetylmuramoyl-(N-acetylglucosamine)-L-alanyl-D-isoglutaminyl-L-lysyl-D-alanyl-D-alanine + ADP + Orthophosphate  (inside)
   Genes: lp_2380 or lp_2382
   KEGG R05030

7. Undecaprenyl-diphospho-N-acetylmuramoyl-L-alanyl-D-glutamyl-meso-2,6-diaminopimeloyl-D-alanyl-D-alanine + UDP-N-acetyl-alpha-D-glucosamine <=> Undecaprenyl-diphospho-N-acetylmuramoyl-(N-acetylglucosamine)-L-alanyl-D-glutamyl-meso-2,6-diaminopimeloyl-D-alanyl-D-alanine + UDP, EC 2.4.1.227
   UDP-N-acetyl-alpha-D-glucosamine + Undecaprenyl-diphospho-N-acetylmuramoyl-L-alanyl-D-glutamyl-meso-2,6-diaminopimeloyl-D-alanyl-D-alanine <=> UDP + Undecaprenyl-diphospho-N-acetylmuramoyl-(N-acetylglucosamine)-L-alanyl-D-glutamyl-meso-2,6-diaminopimeloyl-D-alanyl-D-alanine  (inside)
   Genes: lp_2196
   KEGG R05032

8. ATP + UDP-N-acetylmuramoyl-L-alanyl-gamma-D-glutamyl-L-lysine + D-Alanyl-D-alanine <=> ADP + Orthophosphate + UDPMurNAc(oyl-L-Ala-D-gamma-Glu-L-Lys-D-Ala-D-Ala), EC 6.3.2.10
   D-Alanyl-D-alanine + ATP + UDP-N-acetylmuramoyl-L-alanyl-gamma-D-glutamyl-L-lysine <=> ADP + Orthophosphate + UDPMurNAc(oyl-L-Ala-D-gamma-Glu-L-Lys-D-Ala-D-Ala)  (inside)
   Genes: lp_0518
   KEGG R04573

9. Phosphoenolpyruvate + UDP-N-acetyl-alpha-D-glucosamine <=> UDP-N-acetyl-3-(1-carboxyvinyl)-D-glucosamine + Orthophosphate, EC 2.5.1.7
   Phosphoenolpyruvate + UDP-N-acetyl-alpha-D-glucosamine <=> UDP-N-acetyl-3-(1-carboxyvinyl)-D-glucosamine + Orthophosphate  (inside)
   Genes: lp_2361 or lp_0510
   KEGG R00660

10. UDP-N-acetylmuramate + NAD+ <=> UDP-N-acetyl-3-(1-carboxyvinyl)-D-glucosamine + NADH + H+, EC 1.3.1.98
   NAD+ + UDP-N-acetylmuramate <=> H+ + NADH + UDP-N-acetyl-3-(1-carboxyvinyl)-D-glucosamine  (inside)
   Genes: lp_0814
   KEGG R03191

11. UDP-N-acetylmuramate + NADP+ <=> UDP-N-acetyl-3-(1-carboxyvinyl)-D-glucosamine + NADPH + H+, EC 1.3.1.98
   NADP+ + UDP-N-acetylmuramate <=> H+ + NADPH + UDP-N-acetyl-3-(1-carboxyvinyl)-D-glucosamine  (inside)
   Genes: lp_0814
   KEGG R03192

12. di-trans,poly-cis-Undecaprenyl diphosphate + H2O <=> di-trans,poly-cis-Undecaprenyl phosphate + Orthophosphate, EC 3.6.1.27
   H2O + di-trans,poly-cis-Undecaprenyl diphosphate <=> di-trans,poly-cis-Undecaprenyl phosphate + Orthophosphate  (inside)
   Genes: lp_3407
   KEGG R05627

13. ATP + UDP-N-acetylmuramate + L-Alanine <=> ADP + Orthophosphate + UDP-N-acetylmuramoyl-L-alanine, EC 6.3.2.8
   ATP + L-Alanine + UDP-N-acetylmuramate <=> UDP-N-acetylmuramoyl-L-alanine + ADP + Orthophosphate  (inside)
   Genes: lp_1462
   KEGG R03193

14. ATP + UDP-N-acetylmuramoyl-L-alanine + D-Glutamate <=> ADP + Orthophosphate + UDP-N-acetylmuramoyl-L-alanyl-D-glutamate, EC 6.3.2.9
   UDP-N-acetylmuramoyl-L-alanine + ATP + D-Glutamate <=> ADP + UDP-N-acetylmuramoyl-L-alanyl-D-glutamate + Orthophosphate  (inside)
   Genes: lp_2197
   KEGG R02783

15. ATP + UDP-N-acetylmuramoyl-L-alanyl-D-glutamate + meso-2,6-Diaminoheptanedioate <=> ADP + Orthophosphate + UDP-N-acetylmuramoyl-L-alanyl-gamma-D-glutamyl-meso-2,6-diaminopimelate, EC 6.3.2.13
   meso-2,6-Diaminoheptanedioate + ATP + UDP-N-acetylmuramoyl-L-alanyl-D-glutamate <=> ADP + UDP-N-acetylmuramoyl-L-alanyl-gamma-D-glutamyl-meso-2,6-diaminopimelate + Orthophosphate  (inside)
   Genes: lp_0977
   KEGG R02788

Genes: lp_2196, lp_2199, lp_2345, lp_2380, lp_2382, lp_2361, lp_0510, lp_0814, lp_2197, lp_3407, lp_0518, lp_0977, lp_1462